# De Novo Triacylglycerol Biosynthesis TG(24:0/18:1(11Z)/20:5(5Z,8Z,11Z,14Z,17Z)) (SMP0020279, PW021154)

Organism: Homo sapiens
Category: Metabolic

## Description
A triglyceride (TG, triacylglycerol, TAG, or triacylglyceride) is an ester derived from glycerol and three fatty acids. Triglycerides are the main constituents of body fat in humans and other animals, as well as vegetable fat. They are also present in the blood to enable the bidirectional transference of adipose fat and blood glucose from the liver, and are a major component of human skin oils. (Wikipedia) De novo biosynthesis of triglycerides is also known as the phosphatidic acid pathway, and it is mainly associated with the liver and adipose tissue. All membrane-localized enzymes are coloured dark green in the image. First, dihydroxyacetone phosphate (or glycerone phosphate) from glycolysis is used by the cytosolic enzyme glycerol-3-phosphate dehydrogenase [NAD(+)] to synthesize sn-glycerol 3-phosphate. Second, the mitochondrial outer membrane enzyme glycerol-3-phosphate acyltransferase esterifies an acyl-group to the sn-1 position of sn-glycerol 3-phosphate to form 1-acyl-sn-glycerol 3-phosphate (lysophosphatidic acid or LPA). The next three steps are localized to the endoplasmic reticulum membrane. The enzyme 1-acyl-sn-glycerol-3-phosphate acyltransferase converts LPA into phosphatidic acid (1,2-diacyl-sn-glycerol 3-phosphate) by esterifying an acyl-group to the sn-2 position of the glycerol backbone. Next, magnesium-dependent phosphatidate phosphatase catalyzes the conversion of phosphatidic acid into diacylglycerol. Last, the enzyme diacylglycerol O-acyltransferase synthesizes triacylglycerol from diacylglycerol and a fatty acyl-CoA.

## Proteins
Glycerol-3-phosphate acyltransferase 1, mitochondrial (GPAM, Q9HCL2); Glycerol-3-phosphate dehydrogenase [NAD(+)], cytoplasmic (GPD1, P21695); 1-acyl-sn-glycerol-3-phosphate acyltransferase alpha (AGPAT1, Q99943); Diacylglycerol O-acyltransferase 1 (DGAT1, O75907); Phosphatidate phosphatase LPIN1 (LPIN1, Q14693)

## Metabolites
Coenzyme A; DG(24:0/18:1(11Z)/0:0); Dihydroxyacetone phosphate; Eicosapentaenoyl-CoA; Glycerol 3-phosphate; Hydrogen Ion; LPA(24:0/0:0); NAD; NADH; PA(24:0/18:1(11Z)); Phosphate; TG(24:0/18:1(11Z)/20:5(5Z,8Z,11Z,14Z,17Z)); Tetracosanoyl-CoA; Water; cis-Vaccenoyl-CoA

## Steps
1. NADH + Dihydroxyacetone phosphate + Hydrogen Ion => NAD + Glycerol 3-phosphate; enzyme: Glycerol-3-phosphate dehydrogenase [NAD(+)], cytoplasmic (GPD1)
2. Tetracosanoyl-CoA + Glycerol 3-phosphate => Coenzyme A + LPA(24:0/0:0); enzyme: Glycerol-3-phosphate acyltransferase 1, mitochondrial (GPAM)
3. LPA(24:0/0:0) + cis-Vaccenoyl-CoA => Coenzyme A + PA(24:0/18:1(11Z)); enzyme: 1-acyl-sn-glycerol-3-phosphate acyltransferase alpha (AGPAT1)
4. PA(24:0/18:1(11Z)) + Water => DG(24:0/18:1(11Z)/0:0) + Phosphate; enzyme: Phosphatidate phosphatase LPIN1 (LPIN1)
5. Eicosapentaenoyl-CoA + DG(24:0/18:1(11Z)/0:0) => Coenzyme A + TG(24:0/18:1(11Z)/20:5(5Z,8Z,11Z,14Z,17Z)); enzyme: Diacylglycerol O-acyltransferase 1 (DGAT1)

## Linked pathways
Glycolysis via Dihydroxyacetone phosphate

## References
PMID 18238778, PMID 21873652, PMID 16214399, PMID 8944226, PMID 24549054, PMID 7772607, PMID 14702039, PMID 17974005